A KEGG organism pathway
Organism: Xiashengella succiniciproducens (Prokaryotes > Bacteria > Bacteroidota > Xiashengella)
Projected from a reference pathway through KEGG orthologs, so not all of it need apply to this organism.

## Reaction sequence 1 (genes listed for only part of it)
Step 1: Sulfate => Adenylyl sulfate. ATP + Sulfate <=> Diphosphate + Adenylyl sulfate (R00529, EC 2.7.7.4). Catalysed by sulfate adenylyltransferase subunit 1: cysN (M9189_08725); sulfate adenylyltransferase subunit 2: cysD (M9189_08730).
Step 2: Adenylyl sulfate => 3'-Phosphoadenylyl sulfate. Reaction R00509. No gene is listed for this step.
Step 3: 3'-Phosphoadenylyl sulfate => Sulfite. Thioredoxin + 3'-Phosphoadenylyl sulfate <=> Thioredoxin disulfide + Sulfite + Adenosine 3',5'-bisphosphate (R02021, EC 1.8.4.8). Catalysed by phosphoadenosine phosphosulfate reductase: M9189_00290, M9189_06165.
Step 4: Sulfite => Hydrogen sulfide. Hydrogen sulfide + 3 NADP+ + 3 H2O <=> Sulfite + 3 NADPH + 3 H+ (R00858, EC 1.8.1.2). Catalysed by sulfite reductase (NADPH) flavoprotein alpha-component: M9189_08445, M9189_09695; sulfite reductase (NADPH) hemoprotein beta-component: M9189_09690.

## Further reactions
* Hydrogen sulfide => L-Cysteine. O-Acetyl-L-serine + Hydrogen sulfide <=> L-Cysteine + Acetate (R00897, EC 2.5.1.47). Catalysed by cysteine synthase: cysK (M9189_09700).

The pathway described above: Sulfur cycle - Xiashengella succiniciproducens
KEGG pathway alkq01320
Class: Pathway map

Sulfur is one of the six most common chemical elements CHNOPS that constitute living organisms. This map shows a biogeochemical cycle of sulfur compounds and how different microorganisms are responsible for chemical transformations under different environments including atmospheric, hydrospheric and lithospheric environments. Details of chemical reactions and responsible enzymes are shown in map00920 for Sulfur metabolism. Here chemical transformations are represented by KEGG modules, including sulfur reduction from elemental sulfur to hydrogen sulfide by sulfur-reducing bacteria and archaea, sulfide oxidation from hydrogen sulfide to elemental sulfur by sulfur-oxidizing phototrophs, sulfur oxidataion from thiosulfate to sulfate by sulfur-oxidizing chemotrophs, dissimilatory sulfate reduction by sulfate-reducing bacteria and archaea, and assimilatory sulfate reduction by both prokaryotes and eukaryotes excluding animals.

## Modules complete in this genome
* Cysteine biosynthesis, serine => cysteine (M00021)
